Path2Models BMID000000141854: Reactions with no subsystem
Organism: Bacillus anthracis (strain A0248)
24 reactions and 55 genes.

1. succinate:acceptor oxidoreductase (MNXR56677_i), EC 1.3.99.1
   AH2 + fumarate(2-) ⇌ succinate(2-) + an oxidized electron acceptor  (intracellular)
   Genes: BAA_4768 or BAA_4769 or BAA_4770

2. R02508 (MNXR15065_i), EC 2.5.1.48
   H(+) + succinate(2-) + cystathionine ⇌ L-cysteine zwitterion + O-succinyl-L-homoserinate(1-)  (intracellular)
   Genes: BAA_4499

3. O3-acetyl-L-serine:thiosulfate 2-amino-2-carboxyethyltransferase (reducing, L-cysteine-forming) (MNXR15807_i), EC 2.5.1.47, 2.5.1.49, 4.2.99.8
   H(+) + thioredoxin + trioxidosulfanidosulfate(1-) + O-acetyl-L-serine zwitterion ⇌ thioredoxin disulfide + acetate + L-cysteine zwitterion + HSO(3)(-)  (intracellular)
   Genes: BAA_0080 or BAA_1902 or BAA_4621 or BAA_5683

4. citrate oxaloacetate-lyase (forming acetate from the pro-S carboxymethyl group of citrate) (MNXR1171_i), EC 4.1.3.6
   citrate ⇌ acetate + oxaloacetate  (intracellular)
   Genes: BAA_2406 or BAA_4850

5. methanol:hydrogen-peroxide oxidoreductase (MNXR4427_i), EC 1.11.1.21, 1.11.1.6, 1.11.1.7
   2 H2O + formaldehyde ⇌ methanol + hydrogen peroxide  (intracellular)
   Genes: BAA_0951 or BAA_1241 or BAA_3080 or BAA_3214

6. Cystathionine L-homocysteine-lyase (deaminating) (MNXR14767_i), EC 4.4.1.8
   H2O + cystathionine ⇌ homocysteine zwitterion + NH4(+) + pyruvate  (intracellular)
   Genes: BAA_4500 or BAA_4620 or BAA_5174

7. 2-Acetolactate pyruvate-lyase (carboxylating) (MNXR56370_i), EC 2.2.1.6
   pyruvate + 2-Hydroxyethyl-ThPP ⇌ H(+) + 2-acetyllactate + Thiamine diphosphate  (intracellular)
   Genes: BAA_0972 or BAA_1484 or BAA_1485 or BAA_1919 or BAA_1920

8. pyruvate:NAD+ 2-oxidoreductase (CoA-acetylating) (MNXR4132_i), EC 1.2.1.-, 1.2.1.51, 1.2.4.1, 1.8.1.4, 2.3.1.12
   CoA + pyruvate + NAD(+) ⇌ NADH(2-) + CO(2) + acetyl-CoA(4-)  (intracellular)
   Genes: BAA_0570 or BAA_2836 or BAA_2837 or BAA_2838 or BAA_2839 or BAA_4204 or BAA_4205 or BAA_4206 or BAA_4207 or BAA_4404

9. Acetyl-CoA:carbon-dioxide ligase (ADP-forming) (MNXR48676_i), EC 6.4.1.2
   acetyl-CoA(4-) + Carboxybiotin-carboxyl-carrier protein ⇌ malonyl-CoA(5-) + Holo-[carboxylase]  (intracellular)
   Genes: BAA_2607 or BAA_2608 or BAA_4425 or BAA_4426 or BAA_4856 or BAA_4857

10. biotin-carboxyl-carrier-protein:carbon-dioxide ligase (ADP-forming) (MNXR48675_i), EC 6.3.4.14
   ATP + bicarbonate + Holo-[carboxylase] ⇌ Carboxybiotin-carboxyl-carrier protein + ADP + phosphate  (intracellular)
   Genes: BAA_2607 or BAA_4425 or BAA_2608 or BAA_4426 or BAA_4856 or BAA_4857

11. 3-methyl-2-oxobutanoate:[dihydrolipoyllysine-residue (2-methylpropanoyl)transferase] lipoyllysine 2-oxidoreductase (decarboxylating, acceptor-2-methylpropanoylating) (MNXR48459_i), EC 1.2.4.4
   H(+) + 3-methyl-2-oxobutanoate + Enzyme N6-(lipoyl)lysine ⇌ CO(2) + [Dihydrolipoyllysine-residue (2-methylpropanoyl)transferase] S-(2-methylpropanoyl)dihydrolipoyllysine  (intracellular)
   Genes: BAA_4402 or BAA_4403

12. (S)-3-Methyl-2-oxopentanoate:[dihydrolipoyllysine-residue (2-methylpropanoyl)transferase] lipoyllysine 2-oxidoreductase (decarboxylating, acceptor-2-methylpropanoylating) (MNXR48658_i), EC 1.2.4.4
   H(+) + (S)-3-methyl-2-oxovalerate + Enzyme N6-(lipoyl)lysine ⇌ CO(2) + [Dihydrolipoyllysine-residue (2-methylpropanoyl)transferase] S-(2-methylbutanoyl)dihydrolipoyllysine  (intracellular)
   Genes: BAA_4402 or BAA_4403

13. 4-methyl-2-oxopentanoate:[dihydrolipoyllysine-residue (2-methylpropanoyl)transferase] lipoyllysine 2-oxidoreductase (decarboxylating, acceptor-2-methylpropanoylating) (MNXR48460_i), EC 1.2.4.4
   H(+) + 4-methyl-2-oxopentanoate + Enzyme N6-(lipoyl)lysine ⇌ CO(2) + [Dihydrolipoyllysine-residue (2-methylpropanoyl)transferase] S-(3-methylbutanoyl)dihydrolipoyllysine  (intracellular)
   Genes: BAA_4402 or BAA_4403

14. 2-Oxoglutarate dehydrogenase complex (MNXR595_i), EC 1.2.1.52, 1.2.4.2, 1.8.1.4, 2.3.1.61
   CoA + 2-oxoglutarate + NAD(+) ⇌ NADH(2-) + CO(2) + succinyl-CoA(5-)  (intracellular)
   Genes: BAA_1343 or BAA_1344 or BAA_2836 or BAA_3934 or BAA_3935 or BAA_4204 or BAA_4404

15. 2-oxoglutarate:[dihydrolipoyllysine-residue succinyltransferase]-lipoyllysine 2-oxidoreductase (decarboxylating, acceptor-succinylating) (MNXR48458_i), EC 1.2.4.2
   2 H(+) + 2-oxoglutarate + Enzyme N6-(lipoyl)lysine ⇌ CO(2) + [Dihydrolipoyllysine-residue succinyltransferase] S-succinyldihydrolipoyllysine  (intracellular)
   Genes: BAA_1343 or BAA_1344 or BAA_2836 or BAA_3934 or BAA_3935 or BAA_4204 or BAA_4404

16. R09094 (MNXR55423_i)
   H(+) + formate ⇌ CO(2) + H2  (intracellular)
   Genes: BAA_0672 or BAA_3657

17. RXN-13158.c (MNXR5662_i), EC 1.1.1.85
   NAD(+) + (2R,3S)-3-isopropylmalate(2-) ⇌ NADH(2-) + CO(2) + 4-methyl-2-oxopentanoate  (intracellular)
   Genes: BAA_1488

18. 2-Propyn-1-al:NAD+ oxidoreductase (MNXR15207_i), EC 1.2.1.3
   H2O + prop-2-ynal + NAD(+) ⇌ 2 H(+) + NADH(2-) + propynoate  (intracellular)
   Genes: BAA_1364 or BAA_2893 or BAA_3638

19. L-Histidinol:NAD+ oxidoreductase (MNXR2968_i), EC 1.1.1.23
   3 H(+) + 2 NADH(2-) + L-histidine zwitterion ⇌ L-histidinol(1+) + H2O + 2 NAD(+)  (intracellular)
   Genes: BAA_1493

20. citrate hydroxymutase (MNXR30608_i), EC 4.2.1.3
   isocitrate(3-) ⇌ citrate  (intracellular)
   Genes: BAA_3705

21. 3-isopropylmalate dehydratase (MNXR6217_i), EC 4.2.1.33
   (2S)-2-isopropylmalate(2-) ⇌ (2R,3S)-3-isopropylmalate(2-)  (intracellular)
   Genes: BAA_1489 or BAA_1490

22. BIOMASS_REACTION
   glycine + L-tyrosine zwitterion + L-aspartate(1-) + L-lysinium(1+) + L-threonine zwitterion + L-isoleucine zwitterion + L-leucine zwitterion + L-valine zwitterion + L-argininium(1+) + L-asparagine zwitterion + glutamate(1-) + L-glutamine zwitterion + L-proline + L-histidine zwitterion + L-alanine zwitterion + L-serine + L-cysteine zwitterion + L-methionine zwitterion + L-phenylalanine + L-tryptophan zwitterion + AMP + GMP(3-) + CMP + UMP(2-) + dAMP + dGMP(2-) + dCMP(2-) + dTMP + glycogen + ATP → ADP + phosphate + biomass  (biomass)

23. R07465 (MNXR17319_i)
   2-iminoacetate + C15815 + L-tyrosine zwitterion ⇌ 4-methyl-5-(2-phosphonatooxyethyl)thiazole(2-)  (intracellular)
   Genes: BAA_0839

24. R07464 (MNXR17318_i)
   4-methyl-5-(2-phosphonatooxyethyl)thiazole(2-) ⇌ C15815 + 1-deoxy-D-xylulose 5-phosphate(2-) + L-tyrosine zwitterion  (intracellular)
   Genes: BAA_0839

Genes: BAA_4768, BAA_4769, BAA_4770, BAA_2607, BAA_4425, BAA_2608, BAA_4426, BAA_4856, BAA_4857, BAA_0080, BAA_1902, BAA_4621, BAA_5683, BAA_1364, BAA_2893, BAA_3638, BAA_0972, BAA_1484, BAA_1485, BAA_1919, BAA_1920, BAA_0951, BAA_1241, BAA_3080, BAA_3214, BAA_0839, BAA_4499, BAA_4500, BAA_4620, BAA_5174, BAA_4402, BAA_4403, BAA_3705, BAA_0570, BAA_2836, BAA_2837, BAA_2838, BAA_2839, BAA_4204, BAA_4205, BAA_4206, BAA_4207, BAA_4404, BAA_1343, BAA_1344, BAA_3934, BAA_3935, BAA_2406, BAA_4850, BAA_0672, BAA_3657, BAA_1488, BAA_1489, BAA_1490, BAA_1493